Cardiolipin Biosynthesis CL(i-12:0/a-15:0/i-16:0/i-14:0)[rac] (SMP0362993)

Organism: Homo sapiens
Category: Metabolite Pathway / Metabolic

Description
Cardiolipin (CL) is an important component of the inner mitochondrial membrane where it constitutes about 20% of the total lipid composition. It is essential for the optimal function of numerous enzymes that are involved in mitochondrial energy metabolism (Wikipedia). Cardiolipin biosynthesis occurs mainly in the mitochondria, but there also exists an alternative synthesis route for CDP-diacylglycerol that takes place in the endoplasmic reticulum. This second route may supplement this pathway. All membrane-localized enzymes are coloured dark green in the image. First, dihydroxyacetone phosphate (or glycerone phosphate) from glycolysis is used by the cytosolic enzyme glycerol-3-phosphate dehydrogenase [NAD(+)] to synthesize sn-glycerol 3-phosphate. Second, the mitochondrial outer membrane enzyme glycerol-3-phosphate acyltransferase esterifies an acyl-group to the sn-1 position of sn-glycerol 3-phosphate to form 1-acyl-sn-glycerol 3-phosphate (lysophosphatidic acid or LPA). Third, the enzyme 1-acyl-sn-glycerol-3-phosphate acyltransferase converts LPA into phosphatidic acid (PA or 1,2-diacyl-sn-glycerol 3-phosphate) by esterifying an acyl-group to the sn-2 position of the glycerol backbone. PA is then transferred to the inner mitochondrial membrane to continue cardiolipin synthesis. Fourth, magnesium-dependent phosphatidate cytidylyltransferase catalyzes the conversion of PA into CDP-diacylglycerol. Fifth, CDP-diacylglycerol--glycerol-3-phosphate 3-phosphatidyltransferase synthesizes phosphatidylglycerophosphate (PGP). Sixth, phosphatidylglycerophosphatase and protein-tyrosine phosphatase dephosphorylates PGP to form phosphatidylglycerol (PG). Last, cardiolipin synthase catalyzes the synthesis of cardiolipin by transferring a phosphatidyl group from a second CDP-diacylglycerol to PG. It requires a divalent metal cation cofactor.

Reactions among these elements
1. Dihydroxyacetone phosphate + NADH => Glycerol 3-phosphate + NAD; catalysed by Glycerol-3-phosphate dehydrogenase [NAD(+)], cytoplasmic (GPD1)
2. Isododecanoyl-CoA + Glycerol 3-phosphate => Coenzyme A + LysoPA(i-12:0/0:0); catalysed by Glycerol-3-phosphate acyltransferase (GPAM)
3. LysoPA(i-12:0/0:0) + Anteisopentadecanoyl-CoA => PA(i-12:0/a-15:0) + Coenzyme A; catalysed by 1-Acyl-sn-glycerol-3-phosphate acyltransferase epsilon (AGPAT5)
4. Cytidine triphosphate + PA(i-12:0/a-15:0) => Pyrophosphate + CDP-DG(i-12:0/a-15:0); catalysed by Phosphatidate cytidylyltransferase 2 (CDS2)
5. CDP-DG(i-12:0/a-15:0) + Glycerol 3-phosphate => PGP(i-12:0/a-15:0) + Cytidine monophosphate; catalysed by CDP-diacylglycerol--glycerol-3-phosphate 3-phosphatidyltransferase, mitochondrial (PGS1)

Proteins
Glycerol-3-phosphate dehydrogenase [NAD(+)], cytoplasmic (GPD1, P21695); 1-Acyl-sn-glycerol-3-phosphate acyltransferase epsilon (AGPAT5, Q9NUQ2); Phosphatidate cytidylyltransferase 2 (CDS2, O95674); CDP-diacylglycerol--glycerol-3-phosphate 3-phosphatidyltransferase, mitochondrial (PGS1, Q32NB8); Phosphatidylglycerophosphatase and protein-tyrosine phosphatase 1 (PTPMT1, Q8WUK0); Cardiolipin synthase (CRLS1, Q9UJA2); Glycerol-3-phosphate acyltransferase

Genes in the diagram
GPAM

Metabolites
Anteisopentadecanoyl-CoA; CDP-DG(i-12:0/a-15:0); CDP-DG(i-16:0/i-14:0); Coenzyme A; Cytidine monophosphate; Cytidine triphosphate; Dihydroxyacetone phosphate; Glycerol 3-phosphate; Hydrogen Ion; Isododecanoyl-CoA; LysoPA(i-12:0/0:0); NAD; NADH; PA(i-12:0/a-15:0); PG(16:0/16:0); PGP(i-12:0/a-15:0); Phosphate; Pyrophosphate; Water

References
PMID 16678169, PMID 21173190, PMID 22409430, PMID 16460752, PMID 24549054, PMID 7772607, PMID 14702039, PMID 17974005